L-tryptophan degradation IV (via indole-3-lactate) in Hyphomicrobium nitrativorans
Subsystem of Hyphomicrobium-nitrativorans (paromita98/RECONSTRUCTION-OF-GENOME-SCALE-METABOLIC-MODEL), a genome-scale metabolic model of Hyphomicrobium nitrativorans. It holds 9 reactions and 1 gene.

- 2-Oxoglutarate + L-Tryptophan <-> L-Glutamate + Indolepyruvate in the cytosol. L-Tryptophan:2-oxoglutarate aminotransferase (EC 2.6.1.1, 2.6.1.57, 2.6.1.27), encoded by NC_022997_1_1912872_1914077.
- 2-Oxoglutarate + 5-Hydroxy-L-tryptophan <-> L-Glutamate + 5-Hydroxyindolepyruvate in the cytosol. 5-Hydroxy-L-tryptophan:2-oxoglutarate aminotransferase (EC 2.6.1.1, 2.6.1.57, 2.6.1.27), encoded by NC_022997_1_1912872_1914077.
- NAD + Indolelactate <-> H+ + NADH + Indolepyruvate in the cytosol. Indolelactate:NAD+ oxidoreductase (EC 1.1.1.110, 1.1.1.222), no gene assigned.
- NAD + PLCT <-> H+ + NADH + Phenylpyruvate in the cytosol. Phenyllactate:NAD+ oxidoreductase (EC 1.1.1.110, 1.1.1.222), no gene assigned.
- NADP + PLCT <-> H+ + NADPH + Phenylpyruvate in the cytosol. Phenyllactate:NADP+ oxidoreductase (EC 1.1.1.110, 1.1.1.222), no gene assigned.
- NAD + HPL <-> H+ + NADH + p-hydroxyphenylpyruvate in the cytosol. 4-hydroxyphenyllactate:NAD+ oxidoreductase (EC 1.1.1.110, 1.1.1.222), no gene assigned.
- NAD + (R)-3-(4-Hydroxyphenyl)lactate <-> H+ + NADH + p-hydroxyphenylpyruvate in the cytosol. (R)-3-(4-hydroxyphenyl)lactate:NAD+ 2-oxidoreductase (EC 1.1.1.110, 1.1.1.222), no gene assigned.
- NADP + HPL <-> H+ + NADPH + p-hydroxyphenylpyruvate in the cytosol. 4-Hydroxyphenyllactate:NADP+ oxidoreductase (EC 1.1.1.110, 1.1.1.222), no gene assigned.
- NADP + (R)-3-(4-Hydroxyphenyl)lactate <-> H+ + NADPH + p-hydroxyphenylpyruvate in the cytosol. (R)-3-(4-hydroxyphenyl)lactate:NADP+ 2-oxidoreductase (EC 1.1.1.110, 1.1.1.222), no gene assigned.